Cardiolipin Biosynthesis CL(18:2(9Z,12Z)/18:2(9Z,12Z)/18:2(9Z,12Z)/18:1(11Z)) (SMP0029402, PW030279)

Organism: Homo sapiens
Category: Metabolic

Summary
Cardiolipin (CL) is an important component of the inner mitochondrial membrane where it constitutes about 20% of the total lipid composition. It is essential for the optimal function of numerous enzymes that are involved in mitochondrial energy metabolism. (Wikipedia) Cardiolipin biosynthesis occurs mainly in the mitochondria, but there also exists an alternative synthesis route for CDP-diacylglycerol that takes place in the endoplasmic reticulum. This second route may supplement this pathway. All membrane-localized enzymes are coloured dark green in the image. First, dihydroxyacetone phosphate (or glycerone phosphate) from glycolysis is used by the cytosolic enzyme glycerol-3-phosphate dehydrogenase [NAD(+)] to synthesize sn-glycerol 3-phosphate. Second, the mitochondrial outer membrane enzyme glycerol-3-phosphate acyltransferase esterifies an acyl-group to the sn-1 position of sn-glycerol 3-phosphate to form 1-acyl-sn-glycerol 3-phosphate (lysophosphatidic acid or LPA). Third, the enzyme 1-acyl-sn-glycerol-3-phosphate acyltransferase converts LPA into phosphatidic acid (PA or 1,2-diacyl-sn-glycerol 3-phosphate) by esterifying an acyl-group to the sn-2 position of the glycerol backbone. PA is then transferred to the inner mitochondrial membrane to continue cardiolipin synthesis. Fourth, magnesium-dependent phosphatidate cytidylyltransferase catalyzes the conversion of PA into CDP-diacylglycerol. Fifth, CDP-diacylglycerol--glycerol-3-phosphate 3-phosphatidyltransferase synthesizes phosphatidylglycerophosphate (PGP). Sixth, phosphatidylglycerophosphatase and protein-tyrosine phosphatase dephosphorylates PGP to form phosphatidylglycerol (PG). Last, cardiolipin synthase catalyzes the synthesis of cardiolipin by transferring a phosphatidyl group from a second CDP-diacylglycerol to PG. It requires a divalent metal cation cofactor.

Proteins
Phosphatidate cytidylyltransferase 2 (CDS2, O95674); Cardiolipin synthase (CRLS1, Q9UJA2); CDP-diacylglycerol--glycerol-3-phosphate 3-phosphatidyltransferase, mitochondrial (PGS1, Q32NB8); Glycerol-3-phosphate acyltransferase 1, mitochondrial (GPAM, Q9HCL2); Glycerol-3-phosphate dehydrogenase [NAD(+)], cytoplasmic (GPD1, P21695); Phosphatidylglycerophosphatase and protein-tyrosine phosphatase 1 (PTPMT1, Q8WUK0); 1-acyl-sn-glycerol-3-phosphate acyltransferase epsilon (AGPAT5, Q9NUQ2)

Metabolites
CDP-DG(18:2(9Z,12Z)/18:1(11Z)); CDP-DG(18:2(9Z,12Z)/18:2(9Z,12Z)); CL(18:2(9Z,12Z)/18:2(9Z,12Z)/18:2(9Z,12Z)/18:1(11Z)); Coenzyme A; Cytidine monophosphate; Cytidine triphosphate; Dihydroxyacetone phosphate; Glycerol 3-phosphate; Hydrogen Ion; LPA(18:2(9Z,12Z)/0:0); Linoleoyl-CoA; NAD; NADH; PA(18:2(9Z,12Z)/18:2(9Z,12Z)); PG(18:2(9Z,12Z)/18:2(9Z,12Z)); PGP(18:2(9Z,12Z)/18:2(9Z,12Z)); Phosphate; Pyrophosphate; Water

Reactions
1. NADH + Dihydroxyacetone phosphate + Hydrogen Ion => NAD + Glycerol 3-phosphate; catalysed by Glycerol-3-phosphate dehydrogenase [NAD(+)], cytoplasmic (GPD1)
2. Linoleoyl-CoA + Glycerol 3-phosphate => Coenzyme A + LPA(18:2(9Z,12Z)/0:0); catalysed by Glycerol-3-phosphate acyltransferase 1, mitochondrial (GPAM)
3. Linoleoyl-CoA + LPA(18:2(9Z,12Z)/0:0) => Coenzyme A + PA(18:2(9Z,12Z)/18:2(9Z,12Z)); catalysed by 1-acyl-sn-glycerol-3-phosphate acyltransferase epsilon (AGPAT5)
4. Cytidine triphosphate + PA(18:2(9Z,12Z)/18:2(9Z,12Z)) => CDP-DG(18:2(9Z,12Z)/18:2(9Z,12Z)) + Pyrophosphate; catalysed by Phosphatidate cytidylyltransferase 2 (CDS2); EC 2.7.7.41
5. CDP-DG(18:2(9Z,12Z)/18:2(9Z,12Z)) + Glycerol 3-phosphate => Cytidine monophosphate + PGP(18:2(9Z,12Z)/18:2(9Z,12Z)); catalysed by CDP-diacylglycerol--glycerol-3-phosphate 3-phosphatidyltransferase, mitochondrial (PGS1); EC 2.7.8.5
6. Water + PGP(18:2(9Z,12Z)/18:2(9Z,12Z)) => Phosphate + PG(18:2(9Z,12Z)/18:2(9Z,12Z)); catalysed by Phosphatidylglycerophosphatase and protein-tyrosine phosphatase 1 (PTPMT1)
7. CDP-DG(18:2(9Z,12Z)/18:1(11Z)) + PG(18:2(9Z,12Z)/18:2(9Z,12Z)) => Cytidine monophosphate + CL(18:2(9Z,12Z)/18:2(9Z,12Z)/18:2(9Z,12Z)/18:1(11Z)); catalysed by Cardiolipin synthase (CRLS1)

Linked pathways
Glycolysis via Dihydroxyacetone phosphate

References
PMID 16678169, PMID 21173190, PMID 22409430, PMID 18238778, PMID 16460752, PMID 24549054, PMID 7772607, PMID 14702039, PMID 17974005